# Other glycan degradation - Promicromonospora sp. MS192
KEGG pathway proz00511
Organism: Promicromonospora sp. MS192 (Prokaryotes > Bacteria > Actinomycetota > Promicromonospora)
Genes are placed on KEGG's reference pathway by orthology. The organism may not use every step.
Only part of this genome's gene assignments is listed here.
Class: Metabolism > Glycan biosynthesis and metabolism

Genes
* ACO229_06110: RICIN domain-containing protein [K01201; EC 3.2.1.45]
